Aromatic Compound degradation in an organism or community that the file does not name
Subsystem of SRR9205598.asm1 (Gibbons-Lab/2021_microbiome_course_data), a genome-scale metabolic model of an organism or community that the file does not name. It holds 6 reactions and 3 genes.
The model file names no subsystems; reactions are grouped by the subsystem or pathway that their identifiers have in BiGG, VMH, KEGG or MetaCyc, so a group may be only a fragment of its pathway.

1. Benzoate CoA ligase (BCOALIG), EC 6.2.1.25
   ATP + Benzoate + Coenzyme A + 4 H+ -> AMP + Benzoyl-CoA + Diphosphate  (cytosol)
   Genes: k141_125_193

2. Benzoylsuccinyl-CoA thiolase (BSCT)
   Coenzyme A + 4 H+ + O-Succinylbenzoyl-CoA <-> Benzoyl-CoA + Succinyl-CoA  (cytosol)

3. Succinyl:benzoate CoA transferase (SUCBZT1)
   Benzoate + 4 H+ + Succinyl-CoA <-> Benzoyl-CoA + Succinate  (cytosol)
   Genes: k141_54_25

4. Succinyl:4-hydroxybenzoate CoA transferase (SUCBZT2)
   4-Hydroxybenzoate + Succinyl-CoA <-> 4 hydroxybenoyl CoA + Succinate  (cytosol)
   Genes: k141_54_25

5. 4-hydroxybenzoate--coenzyme A ligase (BCOALIG2), EC 6.2.1.27
   4-Hydroxybenzoate + ATP + Coenzyme A -> 4 hydroxybenoyl CoA + AMP + Diphosphate  (cytosol)
   Genes: k141_125_193

6. 2-[hydroxy(phenyl)methyl]-succinyl-CoA dehydrogenase (HMPSCD)
   (Hydroxymethylphenyl)succinyl-CoA + Nicotinamide adenine dinucleotide <-> H+ + Nicotinamide adenine dinucleotide - reduced + O-Succinylbenzoyl-CoA  (cytosol)
   Genes: k141_140_34

Genes: k141_125_193, k141_140_34, k141_54_25